A KEGG organism pathway
Organism: Vibrio sp. STUT-A16 (Prokaryotes > Bacteria > other Gammaproteobacteria > Vibrio)
Genes are placed on KEGG's reference pathway by orthology. The organism may not use every step.
Only part of this genome's gene assignments is listed here.

[Reaction sequence 1 (genes listed for only part of it)]
Step 1: Acetyl-CoA + Oxaloacetate <=> Citrate. Citrate + CoA <=> Acetyl-CoA + H2O + Oxaloacetate (R00351, EC 2.3.3.5). Catalysed by 2-methylcitrate synthase: VspSTUT16_16780.
Step 2: Citrate <=> cis-Aconitate. Citrate <=> cis-Aconitate + H2O (R01325, EC 4.2.1.3). Catalysed by aconitate hydratase 2 / 2-methylisocitrate dehydratase: VspSTUT16_05310.
Step 3: cis-Aconitate <=> Isocitrate. Isocitrate <=> cis-Aconitate + H2O (R01900, EC 4.2.1.3). Catalysed by aconitate hydratase 2 / 2-methylisocitrate dehydratase: VspSTUT16_05310.
Step 4: Isocitrate => Glyoxylate. Reaction R00479.
Step 5: Acetyl-CoA + Glyoxylate => (S)-Malate. Reaction R00472 or R00473 then R10612.
Step 6: (S)-Malate <=> Oxaloacetate. (S)-Malate + NAD+ <=> Oxaloacetate + NADH + H+ (R00342, EC 1.1.1.37). Catalysed by malate dehydrogenase: mdh (VspSTUT16_27580).

[Further reactions]
  Acetyl-CoA => Acetoacetyl-CoA. 2 Acetyl-CoA <=> CoA + Acetoacetyl-CoA (R00238, EC 2.3.1.9). Catalysed by acetyl-CoA C-acetyltransferase: VspSTUT16_45870.
  2-Phosphoglycolate => Glycolate. 2-Phosphoglycolate + H2O <=> Glycolate + Orthophosphate (R01334, EC 3.1.3.18). Catalysed by phosphoglycolate phosphatase: gph (VspSTUT16_02350).
  Glycine => L-Serine. 5,10-Methylenetetrahydrofolate + Glycine + H2O <=> Tetrahydrofolate + L-Serine (R00945, EC 2.1.2.1). Catalysed by glycine hydroxymethyltransferase: glyA1 (VspSTUT16_24090), glyA2 (VspSTUT16_32540).
  Glycine => Ammonia. Glycine + Tetrahydrofolate + NAD+ <=> 5,10-Methylenetetrahydrofolate + Ammonia + CO2 + NADH + H+ (R01221, EC 1.4.1.27). Catalysed by glycine cleavage system P protein (glycine dehydrogenase): gcvP (VspSTUT16_32560); glycine cleavage system H protein: gcvH (VspSTUT16_32550).
  Formate <=> CO2. Formate + NAD+ <=> H+ + CO2 + NADH (R00519, EC 1.17.1.9). Catalysed by formate dehydrogenase iron-sulfur subunit: VspSTUT16_15690.
  D-Glycerate => 2-Phospho-D-glycerate. D-Glycerate + ATP <=> 2-Phospho-D-glycerate + ADP (R08572, EC 2.7.1.165). Catalysed by glycerate 2-kinase: glxK (VspSTUT16_13340), VspSTUT16_40420.
  Acetate => Acetyl-CoA. ATP + Acetate + CoA <=> AMP + Diphosphate + Acetyl-CoA (R00235, EC 6.2.1.1). Catalysed by acetyl-CoA synthetase: acsA (VspSTUT16_01640).
  N-Formylderivatives => Formate. 10-Formyltetrahydrofolate + H2O <=> Formate + Tetrahydrofolate (R00944, EC 3.5.1.10). Catalysed by formyltetrahydrofolate deformylase: purU (VspSTUT16_22740).

Name of this pathway: Glyoxylate and dicarboxylate metabolism - Vibrio sp. STUT-A16
KEGG pathway vis00630
Class: Metabolism > Carbohydrate metabolism

[Modules complete in this genome]
  Glyoxylate cycle (M00012)
